Transport[c, e] in an organism or community that the file does not name
Subsystem of tarmodelcandida (hongzhonglu/AlphaGEM), a genome-scale metabolic model of an organism or community that the file does not name. It holds 3 reactions and 1 gene.

- hydrogen sulfide [cytosol] → hydrogen sulfide [extracellular space]. hydrogen sulfide transport, encoded by A0A1D8PQZ7. Sulfur volatiles curation (PR #296)
- alkanesulfonate [extracellular space] → alkanesulfonate [cytosol]. alkanesulfonate transport, encoded by A0A1D8PQZ7. Sulfur volatiles curation (PR #296)
- taurocholate [extracellular space] → taurocholate [cytosol]. taurocholate transport, encoded by A0A1D8PQZ7. Sulfur volatiles curation (PR #296)